Sulfur relay system - Halobacterium salinarum R1
KEGG pathway hsl04122
Organism: Halobacterium salinarum R1 (Prokaryotes > Archaea > Methanobacteriota > Halobacterium)
Genes are placed on KEGG's reference pathway by orthology. The organism may not use every step.
Class: Genetic Information Processing > Folding, sorting and degradation

Interactions and regulation (reference wiring, genes placed by orthology)
* Key: -> activation, -| inhibition, => induced expression, =| repressed expression, --- binding, -+- dissociation, ..> indirect effect, -/- lost interaction, ... state change.
* samp1 -> moaE

Genes
* tssA1 (OE_4355R): thiosulfate sulfurtransferase [K01011; EC 2.8.1.1, 2.8.1.2]
* tssA2 (OE_4356F): thiosulfate sulfurtransferase [K01011; EC 2.8.1.1, 2.8.1.2]
* moaE (OE_1139F): molybdopterin synthase catalytic subunit [K03635; EC 2.8.1.12]
* moaA (OE_1142F): probable cyclic pyranopterin monophosphate synthase [K03639; EC 4.1.99.22]
* samp1 (OE_3595R): ubiquitin-like modifier protein SAMP1 [K03636]
* moaC (OE_2825F): probable cyclic pyranopterin monophosphate synthase accessory protein [K03637; EC 4.6.1.17]
* moaB (OE_3565F): molybdopterin adenylyltransferase [K03638; EC 2.7.7.75]
* thiI (OE_2858F): ThiI-type thiouridine biosynthesis protein [K03151; EC 2.8.1.4]
* samp2 (OE_4193R): ubiquitin-like modifier protein SAMP2 [K03154]
* OE_6190R: UPF0033 family protein
* OE_7070R: UPF0033 family protein
